Lactobacillus kunkeei strain LAdo (Tjmoutinho/Lactobacillus): Geraniol degradation
Organism: Apilactobacillus kunkeei
3 reactions and 1 gene.
The model file names no subsystems; reactions are grouped by the subsystem or pathway that their identifiers have in BiGG, VMH, KEGG or MetaCyc, so a group may be only a fragment of its pathway.

reaction | equation | compartment | EC | gene rule | PMID
rxn07875 | H2O + NAD + Geranial <=> NADH + 2 H+ + Geranic acid | cytosol | 1.2.1.-, 1.2.1.86 | 148814_._14_._peg_._1034 | -
rxn07876 | H2O + NAD + (R)-(+)-Citronellal <=> NADH + 2 H+ + Citronellate | cytosol | 1.2.1.- | 148814_._14_._peg_._1034 | -
rxn07885 | H2O + NAD + (S)-(-)-Citronellal <=> NADH + 2 H+ + Citronellate | cytosol | 1.2.1.- | 148814_._14_._peg_._1034 | -